One subsystem of Model Exported from COBRA Toolbox (emilpaulitz/PCM), a genome-scale metabolic model of an organism or community that the file does not name: 4 reactions and 9 genes.

reaction | equation | compartment | EC | gene rule | PMID
xanthine:NAD+ oxidoreductase | H2O, water + NAD+ + Xanthine <=> NADH + H+, proton + Urate | chloroplast | 1.17.1.4 | lcl_AYRZ02000011.1_prot_PHT68716.1_1537 | -
IMP:NAD+ oxidoreductase | H2O, water + NAD+ + H+, proton + Inosine 5-Monophosphate <=> NADH + Xanthosine 5'-phosphate | chloroplast | 1.1.1.205 | - | -
AMP aminohydrolase | H2O, water + Adenosine 5-monophosphate + H+, proton => Ammonia + Inosine 5-Monophosphate | chloroplast | 3.5.4.17, 3.5.4.6 | Potri.006G102000 or Potri.016G119300 or Potri.010G034800 | -
inosine ribohydrolase | H2O, water + Inosine => D-Ribose + Hypoxanthine | chloroplast | 3.2.2.1, 3.2.2.2 | Potri.007G144600 or Potri.013G028500 or Potri.010G027000 or Potri.008G197400 or Potri.008G197500 | -

Genes: lcl_AYRZ02000011.1_prot_PHT68716.1_1537, Potri.006G102000, Potri.016G119300, Potri.010G034800, Potri.007G144600, Potri.013G028500, Potri.010G027000, Potri.008G197400, Potri.008G197500

Subsystem: MetaCyc:adenosine nucleotides degradation I